One subsystem of YL2 (AGStecher/OMM12-Resource), a genome-scale metabolic model of Bifidobacterium animalis: 23 reactions and 3 genes.

- NAD + Ethanol <=> H+ + NADH + Acetaldehyde in the cytosol. Ethanol:NAD+ oxidoreductase (EC 1.1.1.1), encoded by QQQ90558_1.
- H2O + NAD + Acetaldehyde => 2 H+ + NADH + Acetate in the cytosol. Acetaldehyde:NAD+ oxidoreductase (EC 1.2.1.3, 1.1.1.70), encoded by QQQ90558_1.
- H2O + NADP + Acetaldehyde => 2 H+ + NADPH + Acetate in the cytosol. Acetaldehyde:NADP+ oxidoreductase (EC 1.2.1.4), no gene assigned.
- 2 H+ + NADH + beta-Alanine <=> H2O + NAD + 3-Aminopropanal in the cytosol. 3-aminopropanal:NAD+ oxidoreductase (EC 1.2.1.3, 1.1.1.70), encoded by QQQ90558_1.
- NAD + Glycerol <=> H+ + NADH + D-Glyceraldehyde in the cytosol. Glycerol:NAD+ oxidoreductase (EC 1.1.1.1), encoded by QQQ89607_1 or QQQ90282_1 or QQQ90558_1.
- NAD + Retinol <=> H+ + NADH + Retinal in the cytosol. Retinol:NAD+ oxidoreductase (EC 1.1.1.1), encoded by QQQ90558_1.
- H+ + NADH + Propanal <=> NAD + Optal in the cytosol. Propane-1,3-diol:NAD+ 1-oxidoreductase (EC 1.1.1.1), encoded by QQQ90558_1.
- NAD + 2-phenylethanol <=> H+ + NADH + alpha-Tolualdehyde in the cytosol. Phenylethylalcohol:NAD+ oxidoreductase (EC 1.1.1.1), encoded by QQQ90558_1.
- H2O + NAD + Protocatechuatealdehyde <=> 2 H+ + NADH + Homoprotocatechuate in the cytosol. 3,4-Dihydroxyphenylacetaldehyde:NAD+ oxidoreductase (EC 1.2.1.3, 1.1.1.70), encoded by QQQ90558_1.
- NAD + Tyrosol <=> H+ + NADH + 4-Hydroxyphenylacetaldehyde in the cytosol. 4-Hydroxyphenylethanol:NAD+ oxidoreductase (EC 1.1.1.1), encoded by QQQ90558_1.
- NAD + 5beta-Cholestane-3alpha,7alpha,26-triol <=> H+ + NADH + 3alpha,7alpha-Dihydroxy-5beta-cholestan-26-al in the cytosol. rxn03282 (EC 1.1.1.1), encoded by QQQ90558_1.
- NAD + 3,4-Dihydroxyphenylethyleneglycol <=> H+ + NADH + 3,4-Dihydroxymandelaldehyde in the cytosol. 3,4-Dihydroxyphenylethyleneglycol:NAD+ oxidoreductase (EC 1.1.1.1), encoded by QQQ90558_1.
- H2O + NAD + 3,4-Dihydroxymandelaldehyde <=> 2 H+ + NADH + Dihydroxymandelic acid in the cytosol. 3,4-Dihydroxymandelaldehyde:NAD+ oxidoreductase (EC 1.2.1.3, 1.1.1.70), encoded by QQQ90558_1.
- H2O + NAD + 3-Methoxy-4-hydroxyphenylglycolaldehyde <=> 2 H+ + NADH + Vanillylmandelic acid in the cytosol. 3-Methoxy-4-hydroxyphenylglycolaldehyde:NAD+ oxidoreductase (EC 1.2.1.3, 1.1.1.70), encoded by QQQ90558_1.
- NAD + Isoamyl alcohol <=> H+ + NADH + 3-Methylbutanal in the cytosol. 3-Methylbutanol:NAD(P) oxidoreductase (EC 1.1.1.1), encoded by QQQ90558_1.
- NAD + 1-Naphthalenemethanol <=> H+ + NADH + 1-Naphthaldehyde in the cytosol. 1-hydroxymethylnaphthalene:NAD+ oxidoreductase (EC 1.1.1.1), encoded by QQQ90558_1.
- NAD + (2-Naphthyl)methanol <=> H+ + NADH + 2-Naphthaldehyde in the cytosol. (2-naphthyl)methanol:NAD+ oxidoreductase (EC 1.1.1.1), encoded by QQQ90558_1.
- H+ + NADH + Chloral hydrate => H2O + NAD + Trichloroethanol in the cytosol. Trichloroethanol:NAD+ oxidoreductase (EC 1.1.1.1), encoded by QQQ90558_1.
- H+ + NADH + Aldophosphamide <=> NAD + Alcophosphamide in the cytosol. alcophosphamide:NAD+ oxidoreductase (EC 1.1.1.1), encoded by QQQ90558_1.
- NAD + 2-Phenyl-1,3-propanediol monocarbamate <=> H+ + NADH + 3-Carbamoyl-2-phenylpropionaldehyde in the cytosol. 2-phenyl-1,3-propanediol monocarbamate:NAD+ oxidoreductase (EC 1.1.1.1), encoded by QQQ90558_1.
- NAD + 4-Hydroxy-5-phenyltetrahydro-1,3-oxazin-2-one <=> H+ + NADH + 5-Phenyl-1,3-oxazinane-2,4-dione in the cytosol. 4-hydroxy-5-phenyltetrahydro-1,3-oxazin-2-one:NAD+ oxidoreductase (EC 1.1.1.1), encoded by QQQ90558_1.
- NAD + trans-3-Chloro-2-propene-1-ol <=> H+ + NADH + 3-Chloroallyl aldehyde in the cytosol. trans-3-Chloro-2-propene-1-ol:NAD+ oxidoreductase (EC 1.1.1.1), encoded by QQQ90558_1.
- NAD + cis-3-Chloro-2-propene-1-ol <=> H+ + NADH + cis-3-Chloroallyl aldehyde in the cytosol. cis-3-Chloro-2-propene-1-ol:NAD+ oxidoreductase (EC 1.1.1.1), encoded by QQQ90558_1.

Genes: QQQ90558_1, QQQ89607_1, QQQ90282_1

Subsystem: L-tryptophan degradation V (side chain pathway)